Cardiolipin Biosynthesis CL(i-12:0/i-20:0/i-24:0/i-16:0) (SMP0053963, PW054871)

Organism: Homo sapiens
Category: Disease

Summary:
Cardiolipin (CL) is an important component of the inner mitochondrial membrane where it constitutes about 20% of the total lipid composition. It is essential for the optimal function of numerous enzymes that are involved in mitochondrial energy metabolism. (Wikipedia) Cardiolipin biosynthesis occurs mainly in the mitochondria, but there also exists an alternative synthesis route for CDP-diacylglycerol that takes place in the endoplasmic reticulum. This second route may supplement this pathway. All membrane-localized enzymes are coloured dark green in the image. First, dihydroxyacetone phosphate (or glycerone phosphate) from glycolysis is used by the cytosolic enzyme glycerol-3-phosphate dehydrogenase [NAD(+)] to synthesize sn-glycerol 3-phosphate. Second, the mitochondrial outer membrane enzyme glycerol-3-phosphate acyltransferase esterifies an acyl-group to the sn-1 position of sn-glycerol 3-phosphate to form 1-acyl-sn-glycerol 3-phosphate (lysophosphatidic acid or LPA). Third, the enzyme 1-acyl-sn-glycerol-3-phosphate acyltransferase converts LPA into phosphatidic acid (PA or 1,2-diacyl-sn-glycerol 3-phosphate) by esterifying an acyl-group to the sn-2 position of the glycerol backbone. PA is then transferred to the inner mitochondrial membrane to continue cardiolipin synthesis. Fourth, magnesium-dependent phosphatidate cytidylyltransferase catalyzes the conversion of PA into CDP-diacylglycerol. Fifth, CDP-diacylglycerol--glycerol-3-phosphate 3-phosphatidyltransferase synthesizes phosphatidylglycerophosphate (PGP). Sixth, phosphatidylglycerophosphatase and protein-tyrosine phosphatase dephosphorylates PGP to form phosphatidylglycerol (PG). Last, cardiolipin synthase catalyzes the synthesis of cardiolipin by transferring a phosphatidyl group from a second CDP-diacylglycerol to PG. It requires a divalent metal cation cofactor. Newly synthesized cardiolipins undergo remodeling, a process carried out by the enzyme tafazzin. A mutated tafazzin gene disrupts this post-synthetic remodeling and causes Barth syndrome (BTHS), an X-linked human disease (PMID: 16973164). BTHS patients seem to lack acyl specificity and consequently, many potential cardiolipin species can exist (PMID: 16226238).

Proteins:
Phosphatidate cytidylyltransferase 2 (CDS2, O95674); Cardiolipin synthase (CRLS1, Q9UJA2); CDP-diacylglycerol--glycerol-3-phosphate 3-phosphatidyltransferase, mitochondrial (PGS1, Q32NB8); Glycerol-3-phosphate acyltransferase 1, mitochondrial (GPAM, Q9HCL2); Glycerol-3-phosphate dehydrogenase [NAD(+)], cytoplasmic (GPD1, P21695); Phosphatidylglycerophosphatase and protein-tyrosine phosphatase 1 (PTPMT1, Q8WUK0); 1-acyl-sn-glycerol-3-phosphate acyltransferase epsilon (AGPAT5, Q9NUQ2)

Metabolites:
CDP-DG(i-12:0/i-20:0); CDP-DG(i-24:0/i-16:0); CL(i-12:0/i-20:0/i-24:0/i-16:0); Coenzyme A; Cytidine monophosphate; Cytidine triphosphate; Dihydroxyacetone phosphate; Glycerol 3-phosphate; Hydrogen Ion; Isododecanoyl-CoA; Isoeicosanoyl-CoA; LPA(i-12:0/0:0); NAD; NADH; PA(i-12:0/i-20:0); PG(i-12:0/i-20:0); PGP(i-12:0/i-20:0); Phosphate; Pyrophosphate; Water

Reactions:
1. NADH + Dihydroxyacetone phosphate + Hydrogen Ion => NAD + Glycerol 3-phosphate; catalyst: Glycerol-3-phosphate dehydrogenase [NAD(+)], cytoplasmic (GPD1)
2. Isododecanoyl-CoA + Glycerol 3-phosphate => Coenzyme A + LPA(i-12:0/0:0); catalyst: Glycerol-3-phosphate acyltransferase 1, mitochondrial (GPAM)
3. LPA(i-12:0/0:0) + Isoeicosanoyl-CoA => Coenzyme A + PA(i-12:0/i-20:0); catalyst: 1-acyl-sn-glycerol-3-phosphate acyltransferase epsilon (AGPAT5)
4. Cytidine triphosphate + PA(i-12:0/i-20:0) => CDP-DG(i-12:0/i-20:0) + Pyrophosphate; catalyst: Phosphatidate cytidylyltransferase 2 (CDS2); EC 2.7.7.41
5. CDP-DG(i-12:0/i-20:0) + Glycerol 3-phosphate => Cytidine monophosphate + PGP(i-12:0/i-20:0); catalyst: CDP-diacylglycerol--glycerol-3-phosphate 3-phosphatidyltransferase, mitochondrial (PGS1); EC 2.7.8.5
6. Water + PGP(i-12:0/i-20:0) => Phosphate + PG(i-12:0/i-20:0); catalyst: Phosphatidylglycerophosphatase and protein-tyrosine phosphatase 1 (PTPMT1)
7. CDP-DG(i-24:0/i-16:0) + PG(i-12:0/i-20:0) => Cytidine monophosphate + CL(i-12:0/i-20:0/i-24:0/i-16:0); catalyst: Cardiolipin synthase (CRLS1)

Linked pathways:
Glycolysis via Dihydroxyacetone phosphate

References:
PMID 16678169, PMID 21173190, PMID 22409430, PMID 18238778, PMID 16460752, PMID 24549054, PMID 7772607, PMID 14702039, PMID 17974005